One subsystem of AGORA 1.03 Eubacterium limosum KIST612, a genome-scale metabolic model of Eubacterium limosum KIST612: 131 reactions and 14 genes.

1. 3-hydroxyacyl-[acyl-carrier-protein] dehydratase (n-C12:1), EC 4.2.1.61
   (R)-3-hydroxy-cis-dodec-5-enoyl-[acyl-carrier protein] => Water + trans-3-cis-5-dodecenoyl-[acyl-carrier protein]  (cytosol)

2. enoyl-[acyl-carrier-protein] reductase (NADH) (n-C12:1), EC 1.3.1.9
   proton + Nicotinamide adenine dinucleotide - reduced + trans-3-cis-5-dodecenoyl-[acyl-carrier protein] => cis-dodec-5-enoyl-[acyl-carrier protein] (n-C12:1) + Nicotinamide adenine dinucleotide  (cytosol)

3. 3-oxoacyl-[acyl-carrier-protein] synthase (n-C14:1), EC 2.3.1.41
   cis-dodec-5-enoyl-[acyl-carrier protein] (n-C12:1) + proton + Malonyl-[acyl-carrier protein] => 3-oxo-cis-myristol-7-eoyl-[acyl-carrier protein] + acyl carrier protein + carbon dioxide  (cytosol)

4. acyl-[acyl-carrier-protein] synthetase  (n-C18:0), EC 6.2.1.20
   acyl carrier protein + ATP + octadecanoate (n-C18:0) => AMP + Octadecanoyl-ACP (n-C18:0ACP) + Diphosphate  (cytosol)

5. acyl-[acyl-carrier-protein] synthetase  (n-C12:0), EC 6.2.1.
   acyl carrier protein + ATP + laurate => AMP + Dodecanoyl-ACP (n-C12:0ACP) + Diphosphate  (cytosol)

6. 3-oxoacyl-[acyl-carrier-protein] synthase (n-C14:0), EC 2.3.1.86
   Dodecanoyl-ACP (n-C12:0ACP) + proton + Malonyl-[acyl-carrier protein] => 3-Oxotetradecanoyl-[acyl-carrier protein] + acyl carrier protein + carbon dioxide  (cytosol)
   Genes: (g.3647.peg.851 and g.3647.peg.46) or g.3647.peg.1945

7. 3-oxoacyl-[acyl-carrier-protein] reductase (n-C14:0), EC 1.1.1.100, 2.3.1.-, 2.3.1.85
   3-Oxotetradecanoyl-[acyl-carrier protein] + proton + Nicotinamide adenine dinucleotide phosphate - reduced <=> (R)-3-Hydroxytetradecanoyl-[acyl-carrier protein] + Nicotinamide adenine dinucleotide phosphate  (cytosol)
   Genes: g.3647.peg.1720 or g.3647.peg.147 or g.3647.peg.881 or g.3647.peg.1139 or g.3647.peg.996 or g.3647.peg.2540 or g.3647.peg.245

8. 3-hydroxyacyl-[acyl-carrier-protein] dehydratase (n-C14:0), EC 2.3.1.-, 2.3.1.85, 2.3.1.86
   (R)-3-Hydroxytetradecanoyl-[acyl-carrier protein] => Water + trans-Tetradec-2-enoyl-[acyl-carrier protein]  (cytosol)

9. enoyl-[acyl-carrier-protein] reductase (NADH) (n-C14:0), EC 2.3.1.-
   proton + Nicotinamide adenine dinucleotide - reduced + trans-Tetradec-2-enoyl-[acyl-carrier protein] => Myristoyl-ACP (n-C14:0ACP) + Nicotinamide adenine dinucleotide  (cytosol)

10. 3-oxoacyl-[acyl-carrier-protein] synthase (n-C16:0), EC 2.3.1.86
   proton + Malonyl-[acyl-carrier protein] + Myristoyl-ACP (n-C14:0ACP) => 3-Oxohexadecanoyl-[acyl-carrier protein] + acyl carrier protein + carbon dioxide  (cytosol)
   Genes: (g.3647.peg.851 and g.3647.peg.46) or g.3647.peg.1945

11. 3-oxoacyl-[acyl-carrier-protein] reductase (n-C16:0), EC 1.1.1.100, 2.3.1.-, 2.3.1.85
   3-Oxohexadecanoyl-[acyl-carrier protein] + proton + Nicotinamide adenine dinucleotide phosphate - reduced <=> R-3-hydroxypalmitoyl-[acyl-carrier protein] + Nicotinamide adenine dinucleotide phosphate  (cytosol)
   Genes: g.3647.peg.1720 or g.3647.peg.147 or g.3647.peg.881 or g.3647.peg.996 or g.3647.peg.2540 or g.3647.peg.1139 or g.3647.peg.245

12. 3-hydroxyacyl-[acyl-carrier-protein] dehydratase (n-C16:0), EC 2.3.1.-, 2.3.1.85, 2.3.1.86
   R-3-hydroxypalmitoyl-[acyl-carrier protein] => Water + trans-Hexadec-2-enoyl-[acyl-carrier protein]  (cytosol)

13. enoyl-[acyl-carrier-protein] reductase (NADH) (n-C16:0), EC 1.3.1.9
   proton + Nicotinamide adenine dinucleotide - reduced + trans-Hexadec-2-enoyl-[acyl-carrier protein] => Nicotinamide adenine dinucleotide + Palmitoyl-ACP (n-C16:0ACP)  (cytosol)

14. 3-oxoacyl-[acyl-carrier-protein] synthase (n-C18:0), EC 2.3.1.41
   proton + Malonyl-[acyl-carrier protein] + Palmitoyl-ACP (n-C16:0ACP) => 3-Oxooctadecanoyl-[acyl-carrier protein] + acyl carrier protein + carbon dioxide  (cytosol)
   Genes: g.3647.peg.851 and g.3647.peg.46

15. 3-oxoacyl-[acyl-carrier-protein] reductase (n-C18:0), EC 1.1.1.100
   3-Oxooctadecanoyl-[acyl-carrier protein] + proton + Nicotinamide adenine dinucleotide phosphate - reduced <=> (R)-3-Hydroxyoctadecanoyl-[acyl-carrier protein] + Nicotinamide adenine dinucleotide phosphate  (cytosol)
   Genes: g.3647.peg.245 or g.3647.peg.2540 or g.3647.peg.996 or g.3647.peg.1139 or g.3647.peg.881 or g.3647.peg.147 or g.3647.peg.1720

16. 3-hydroxyacyl-[acyl-carrier-protein] dehydratase (n-C18:0), EC 2.3.1.-, 4.2.1.-, 4.2.1.61
   (R)-3-Hydroxyoctadecanoyl-[acyl-carrier protein] => Water + trans-octadec-2-enoyl-[acyl-carrier protein]  (cytosol)

17. enoyl-[acyl-carrier-protein] reductase (NADH) (n-C18:0), EC 1.3.1.9
   proton + Nicotinamide adenine dinucleotide - reduced + trans-octadec-2-enoyl-[acyl-carrier protein] => Nicotinamide adenine dinucleotide + Octadecanoyl-ACP (n-C18:0ACP)  (cytosol)

18. 3-hydroxy-palmetoyl-ACP synthesis
   2 proton + Malonyl-[acyl-carrier protein] + Myristoyl-ACP (n-C14:0ACP) + Nicotinamide adenine dinucleotide phosphate - reduced => R-3-hydroxypalmitoyl-[acyl-carrier protein] + acyl carrier protein + carbon dioxide + Nicotinamide adenine dinucleotide phosphate  (cytosol)

19. 3-hydroxyacyl-[acyl-carrier-protein] dehydratase (n-C14:1), EC 4.2.1.61
   (R)-3-hydroxy-cis-myristol-7-eoyl-[acyl-carrier protein] => Water + trans-3-cis-7-myristoleoyl-[acyl-carrier protein]  (cytosol)

20. enoyl-[acyl-carrier-protein] reductase (NADH) (n-C14:1), EC 1.3.1.9
   proton + Nicotinamide adenine dinucleotide - reduced + trans-3-cis-7-myristoleoyl-[acyl-carrier protein] => Nicotinamide adenine dinucleotide + cis-tetradec-7-enoyl-[acyl-carrier protein] (n-C14:1)  (cytosol)

21. 3-oxoacyl-[acyl-carrier-protein] synthase (n-C16:1), EC 2.3.1.41
   proton + Malonyl-[acyl-carrier protein] + cis-tetradec-7-enoyl-[acyl-carrier protein] (n-C14:1) => 3-oxo-cis-palm-9-eoyl-[acyl-carrier protein] + acyl carrier protein + carbon dioxide  (cytosol)

22. 3-hydroxyacyl-[acyl-carrier-protein] dehydratase (n-C16:1), EC 4.2.1.61
   (R)-3-hydroxy-cis-palm-9-eoyl-[acyl-carrier protein] => Water + trans-3-cis-9-palmitoleoyl-[acyl-carrier protein]  (cytosol)

23. enoyl-[acyl-carrier-protein] reductase (NADH) (n-C16:1), EC 1.3.1.9
   proton + Nicotinamide adenine dinucleotide - reduced + trans-3-cis-9-palmitoleoyl-[acyl-carrier protein] => cis-hexadec-9-enoyl-[acyl-carrier protein] (n-C16:1) + Nicotinamide adenine dinucleotide  (cytosol)

24. 3-oxoacyl-[acyl-carrier-protein] synthase (n-C18:1), EC 2.3.1.179
   proton + cis-hexadec-9-enoyl-[acyl-carrier protein] (n-C16:1) + Malonyl-[acyl-carrier protein] => 3-oxo-cis-vacc-11-enoyl-[acyl-carrier protein] + acyl carrier protein + carbon dioxide  (cytosol)

25. 3-hydroxyacyl-[acyl-carrier-protein] dehydratase (n-C18:1), EC 4.2.1.61
   (R)-3-hydroxy-cis-vacc-11-enoyl-[acyl-carrier protein] => Water + trans-3-cis-11-vacceoyl-[acyl-carrier protein]  (cytosol)

26. enoyl-[acyl-carrier-protein] reductase (NADH) (n-C18:1), EC 1.3.1.9
   proton + Nicotinamide adenine dinucleotide - reduced + trans-3-cis-11-vacceoyl-[acyl-carrier protein] => Nicotinamide adenine dinucleotide + cis-octadec-11-enoyl-[acyl-carrier protein] (n-C18:1)  (cytosol)

27. 10-methyl-undecanoyl-ACPmalonyl-[acyl-carrier-protein] C-acyltransferase (decarboxylating)
   10-methyl-undecanoyl-ACP + proton + Malonyl-[acyl-carrier protein] => 12-methyl-3-oxo-tridecanoyl-ACP + acyl carrier protein + carbon dioxide  (cytosol)
   Genes: g.3647.peg.46 and g.3647.peg.851

28. 12-methyl-3-oxo-tridecanoyl-ACPNADP+ oxidoreductase
   12-methyl-3-oxo-tridecanoyl-ACP + proton + Nicotinamide adenine dinucleotide phosphate - reduced <=> 12-methyl-3-hydroxy-tridecanoyl-ACP + Nicotinamide adenine dinucleotide phosphate  (cytosol)
   Genes: g.3647.peg.881 or g.3647.peg.147 or g.3647.peg.1720 or g.3647.peg.2540 or g.3647.peg.996 or g.3647.peg.1139 or g.3647.peg.245

29. 3-oxoacyl-[acyl-carrier-protein] synthase (n-C12:1), EC 2.3.1.41
   cis-dec-3-enoyl-[acyl-carrier protein] (n-C10:1) + proton + Malonyl-[acyl-carrier protein] => 3-oxo-cis-dodec-5-enoyl-[acyl-carrier protein] + acyl carrier protein + carbon dioxide  (cytosol)

30. 12-methyl-tridecanoyl-ACPmalonyl-[acyl-carrier-protein] C-acyltransferase (decarboxylating)
   12-methyl-tridecanoyl-ACP + proton + Malonyl-[acyl-carrier protein] => 14-methyl-3-oxo-pentadecanoyl-ACP + acyl carrier protein + carbon dioxide  (cytosol)
   Genes: g.3647.peg.46 and g.3647.peg.851

31. 14-methyl-3-oxo-pentadecanoyl-ACPNADP+ oxidoreductase
   14-methyl-3-oxo-pentadecanoyl-ACP + proton + Nicotinamide adenine dinucleotide phosphate - reduced <=> 14-methyl-3-hydroxy-pentadecanoyl-ACP + Nicotinamide adenine dinucleotide phosphate  (cytosol)
   Genes: g.3647.peg.881 or g.3647.peg.147 or g.3647.peg.1720 or g.3647.peg.245 or g.3647.peg.996 or g.3647.peg.2540 or g.3647.peg.1139

32. 2-methylpropionyl-ACPmalonyl-[acyl-carrier-protein] C-acyltransferase (decarboxylating)
   2-methylpropionyl-ACP,isobutyryl-ACP + proton + Malonyl-[acyl-carrier protein] => 4-methyl-3-oxo-pentanoyl-ACP + acyl carrier protein + carbon dioxide  (cytosol)
   Genes: g.3647.peg.46 and g.3647.peg.851

33. 4-methyl-3-oxo-pentanoyl-ACPNADP+ oxidoreductase
   4-methyl-3-oxo-pentanoyl-ACP + proton + Nicotinamide adenine dinucleotide phosphate - reduced <=> 4-methyl-3-hydroxy-pentanoyl-ACP + Nicotinamide adenine dinucleotide phosphate  (cytosol)
   Genes: g.3647.peg.1720 or g.3647.peg.147 or g.3647.peg.881 or g.3647.peg.245 or g.3647.peg.1139 or g.3647.peg.996 or g.3647.peg.2540

34. 3-methylbutanoyl-ACPmalonyl-[acyl-carrier-protein] C-acyltransferase (decarboxylating)
   3-methylbutanoyl-ACP,isovaleryl-ACP + proton + Malonyl-[acyl-carrier protein] => 5-methyl-3-oxo-hexanoyl-ACP + acyl carrier protein + carbon dioxide  (cytosol)
   Genes: g.3647.peg.46 and g.3647.peg.851

35. 5-methyl-3-oxo-hexanoyl-ACPNADP+ oxidoreductase
   5-methyl-3-oxo-hexanoyl-ACP + proton + Nicotinamide adenine dinucleotide phosphate - reduced <=> 5-methyl-3-hydroxy-hexanoyl-ACP + Nicotinamide adenine dinucleotide phosphate  (cytosol)
   Genes: g.3647.peg.147 or g.3647.peg.881 or g.3647.peg.1720 or g.3647.peg.996 or g.3647.peg.2540 or g.3647.peg.1139 or g.3647.peg.245

36. 5-methyl-3-hydroxy-hexanoyl-ACP hydro-lyase
   5-methyl-3-hydroxy-hexanoyl-ACP => 5-methyl-trans-hex-2-enoyl-ACP + Water  (cytosol)
   Genes: unknown gene

37. 5mthex2eACP[c][e]:nad[c]P+ oxidoreductase (A-specific)
   5-methyl-trans-hex-2-enoyl-ACP + proton + Nicotinamide adenine dinucleotide phosphate - reduced => 5-methyl-hexanoyl-ACP + Nicotinamide adenine dinucleotide phosphate  (cytosol)
   Genes: unknown gene

38. 5-methyl-hexanoyl-ACPmalonyl-[acyl-carrier-protein] C-acyltransferase (decarboxylating)
   5-methyl-hexanoyl-ACP + proton + Malonyl-[acyl-carrier protein] => 7-methyl-3-oxo-octanoyl-ACP + acyl carrier protein + carbon dioxide  (cytosol)
   Genes: g.3647.peg.851 and g.3647.peg.46

39. 7-methyl-3-oxo-octanoyl-ACPNADP+ oxidoreductase
   7-methyl-3-oxo-octanoyl-ACP + proton + Nicotinamide adenine dinucleotide phosphate - reduced <=> 7-methyl-3-hydroxy-octanoyl-ACP + Nicotinamide adenine dinucleotide phosphate  (cytosol)
   Genes: g.3647.peg.2540 or g.3647.peg.996 or g.3647.peg.1139 or g.3647.peg.245 or g.3647.peg.1720 or g.3647.peg.881 or g.3647.peg.147

40. 7-methyl-3-hydroxy-octanoyl-ACP hydro-lyase
   7-methyl-3-hydroxy-octanoyl-ACP => 7-methyl-trans-oct-2-enoyl-ACP + Water  (cytosol)
   Genes: unknown gene

41. 7mtoct2eACP[c][e]:nad[c]P+ oxidoreductase (A-specific)
   7-methyl-trans-oct-2-enoyl-ACP + proton + Nicotinamide adenine dinucleotide phosphate - reduced => 7-methyl-octanoyl-ACP + Nicotinamide adenine dinucleotide phosphate  (cytosol)
   Genes: unknown gene

42. 7-methyl-octanoyl-ACPmalonyl-[acyl-carrier-protein] C-acyltransferase (decarboxylating)
   7-methyl-octanoyl-ACP + proton + Malonyl-[acyl-carrier protein] => 9-methyl-3-oxo-decanoyl-ACP + acyl carrier protein + carbon dioxide  (cytosol)
   Genes: g.3647.peg.46 and g.3647.peg.851

43. 9-methyl-3-oxo-decanoyl-ACPNADP+ oxidoreductase
   9-methyl-3-oxo-decanoyl-ACP + proton + Nicotinamide adenine dinucleotide phosphate - reduced <=> 9-methyl-3-hydroxy-decanoyl-ACP + Nicotinamide adenine dinucleotide phosphate  (cytosol)
   Genes: g.3647.peg.245 or g.3647.peg.1139 or g.3647.peg.996 or g.3647.peg.2540 or g.3647.peg.881 or g.3647.peg.147 or g.3647.peg.1720

44. 9-methyl-3-hydroxy-decanoyl-ACP hydro-lyase
   9-methyl-3-hydroxy-decanoyl-ACP => 9-methyl-trans-dec-2-enoyl-ACP + Water  (cytosol)
   Genes: unknown gene

45. 9mtdec2eACP[c][e]:nad[c]P+ oxidoreductase (A-specific
   9-methyl-trans-dec-2-enoyl-ACP + proton + Nicotinamide adenine dinucleotide phosphate - reduced => 9-methyl-decanoyl-ACP + Nicotinamide adenine dinucleotide phosphate  (cytosol)
   Genes: unknown gene

46. 9-methyl-decanoyl-ACPmalonyl-[acyl-carrier-protein] C-acyltransferase (decarboxylating)
   9-methyl-decanoyl-ACP + proton + Malonyl-[acyl-carrier protein] => 11-methyl-3-oxo-dodecanoyl-ACP + acyl carrier protein + carbon dioxide  (cytosol)
   Genes: g.3647.peg.851 and g.3647.peg.46

47. 11-methyl-3-oxo-dodecanoyl-ACPNADP+ oxidoreductase
   11-methyl-3-oxo-dodecanoyl-ACP + proton + Nicotinamide adenine dinucleotide phosphate - reduced <=> 11-methyl-3-hydroxy-dodecanoyl-ACP + Nicotinamide adenine dinucleotide phosphate  (cytosol)
   Genes: g.3647.peg.881 or g.3647.peg.147 or g.3647.peg.1720 or g.3647.peg.1139 or g.3647.peg.996 or g.3647.peg.2540 or g.3647.peg.245

48. 11-methyl-3-hydroxy-dodecanoyl-ACP hydro-lyase
   11-methyl-3-hydroxy-dodecanoyl-ACP => 11-methyl-trans-dodec-2-enoyl-ACP + Water  (cytosol)
   Genes: unknown gene

49. 11mtddec2eACP[c][e]:nad[c]P+ oxidoreductase (A-specific)
   11-methyl-trans-dodec-2-enoyl-ACP + proton + Nicotinamide adenine dinucleotide phosphate - reduced => 11-methyl-dodecanoyl-ACP + Nicotinamide adenine dinucleotide phosphate  (cytosol)
   Genes: unknown gene

50. 11-methyl-dodecanoyl-ACPmalonyl-[acyl-carrier-protein] C-acyltransferase (decarboxylating)
   11-methyl-dodecanoyl-ACP + proton + Malonyl-[acyl-carrier protein] => 13-methyl-3-oxo-tetra-decanoyl-ACP + acyl carrier protein + carbon dioxide  (cytosol)
   Genes: g.3647.peg.851 and g.3647.peg.46

51. 13-methyl-3-oxo-tetra-decanoyl-ACPNADP+ oxidoreductase
   13-methyl-3-oxo-tetra-decanoyl-ACP + proton + Nicotinamide adenine dinucleotide phosphate - reduced <=> 13-methyl-3-hydroxy-tetra-decanoyl-ACP + Nicotinamide adenine dinucleotide phosphate  (cytosol)
   Genes: g.3647.peg.147 or g.3647.peg.881 or g.3647.peg.1720 or g.3647.peg.245 or g.3647.peg.996 or g.3647.peg.2540 or g.3647.peg.1139

52. 13-methyl-3-hydroxy-tetra-decanoyl-ACP hydro-lyase
   13-methyl-3-hydroxy-tetra-decanoyl-ACP => 13-methyl-trans-tetra-dec-2-enoyl-ACP + Water  (cytosol)
   Genes: unknown gene

53. 13mtmrs2eACP[c][e]:nad[c]P+ oxidoreductase (A-specific)
   13-methyl-trans-tetra-dec-2-enoyl-ACP + proton + Nicotinamide adenine dinucleotide phosphate - reduced => 13-methyl-tetra-decanoyl-ACP + Nicotinamide adenine dinucleotide phosphate  (cytosol)
   Genes: unknown gene

54. 13-methyl-tetra-decanoyl-ACPmalonyl-[acyl-carrier-protein] C-acyltransferase (decarboxylating)
   13-methyl-tetra-decanoyl-ACP + proton + Malonyl-[acyl-carrier protein] => 15-methyl-3-oxo-hexa-decanoyl-ACP + acyl carrier protein + carbon dioxide  (cytosol)
   Genes: g.3647.peg.851 and g.3647.peg.46

55. 15-methyl-3-oxo-hexa-decanoyl-ACPNADP+ oxidoreductase
   15-methyl-3-oxo-hexa-decanoyl-ACP + proton + Nicotinamide adenine dinucleotide phosphate - reduced <=> 15-methyl-3-hydroxy-hexa-decanoyl-ACP + Nicotinamide adenine dinucleotide phosphate  (cytosol)
   Genes: g.3647.peg.245 or g.3647.peg.2540 or g.3647.peg.996 or g.3647.peg.1139 or g.3647.peg.1720 or g.3647.peg.147 or g.3647.peg.881

56. 15-methyl-3-hydroxy-hexa-decanoyl-ACP hydro-lyase
   15-methyl-3-hydroxy-hexa-decanoyl-ACP => 15-methyl-trans-hexa-dec-2-enoyl-ACP + Water  (cytosol)
   Genes: unknown gene

57. 15mtpalm2eACP[c][e]:nad[c]P+ oxidoreductase (A-specific)
   15-methyl-trans-hexa-dec-2-enoyl-ACP + proton + Nicotinamide adenine dinucleotide phosphate - reduced => 15-methyl-hexa-decanoyl-ACP + Nicotinamide adenine dinucleotide phosphate  (cytosol)
   Genes: unknown gene

58. 4-methyl-3-oxo-hexanoyl-ACPmalonyl-[acyl-carrier-protein] C-acyltransferase (decarboxylating)
   2-methylbutanoyl-ACP,2-methylbutyryl-ACP + proton + Malonyl-[acyl-carrier protein] => 4-methyl-3-oxo-hexanoyl-ACP + acyl carrier protein + carbon dioxide  (cytosol)
   Genes: g.3647.peg.46 and g.3647.peg.851

59. 4-methyl-3-oxo-hexanoyl-ACPNADP+ oxidoreductase
   4-methyl-3-oxo-hexanoyl-ACP + proton + Nicotinamide adenine dinucleotide phosphate - reduced <=> 4-methyl-3-hydroxy-hexanoyl-ACP + Nicotinamide adenine dinucleotide phosphate  (cytosol)
   Genes: g.3647.peg.996 or g.3647.peg.2540 or g.3647.peg.1139 or g.3647.peg.245 or g.3647.peg.1720 or g.3647.peg.147 or g.3647.peg.881

60. 4-methyl-3-hydroxy-hexanoyl-ACP hydro-lyase
   4-methyl-3-hydroxy-hexanoyl-ACP => 4-methyl-trans-hex-2-enoyl-ACP + Water  (cytosol)
   Genes: unknown gene

61. 4mthex2eACP[c][e]:nad[c]P+ oxidoreductase (A-specific)
   4-methyl-trans-hex-2-enoyl-ACP + proton + Nicotinamide adenine dinucleotide phosphate - reduced => 4-methyl-hexanoyl-ACP + Nicotinamide adenine dinucleotide phosphate  (cytosol)
   Genes: unknown gene

62. 4-methyl-hexanoyl-ACPmalonyl-[acyl-carrier-protein] C-acyltransferase (decarboxylating)
   4-methyl-hexanoyl-ACP + proton + Malonyl-[acyl-carrier protein] => 6-methyl-3-oxo-octanoyl-ACP + acyl carrier protein + carbon dioxide  (cytosol)
   Genes: g.3647.peg.46 and g.3647.peg.851

63. 6-methyl-3-oxo-octanoyl-ACPNADP+ oxidoreductase
   6-methyl-3-oxo-octanoyl-ACP + proton + Nicotinamide adenine dinucleotide phosphate - reduced <=> 6-methyl-3-hydroxy-octanoyl-ACP + Nicotinamide adenine dinucleotide phosphate  (cytosol)
   Genes: g.3647.peg.245 or g.3647.peg.1139 or g.3647.peg.996 or g.3647.peg.2540 or g.3647.peg.1720 or g.3647.peg.881 or g.3647.peg.147

64. 6-methyl-3-hydroxy-octanoyl-ACP hydro-lyase
   6-methyl-3-hydroxy-octanoyl-ACP => 6-methyl-trans-oct-2-enoyl-ACP + Water  (cytosol)
   Genes: unknown gene

65. 6mtoct2eACP[c][e]:nad[c]P+ oxidoreductase (A-specific)
   6-methyl-trans-oct-2-enoyl-ACP + proton + Nicotinamide adenine dinucleotide phosphate - reduced => 6-methyl-octanoyl-ACP + Nicotinamide adenine dinucleotide phosphate  (cytosol)
   Genes: unknown gene

66. 6-methyl-octanoyl-ACPmalonyl-[acyl-carrier-protein] C-acyltransferase (decarboxylating)
   6-methyl-octanoyl-ACP + proton + Malonyl-[acyl-carrier protein] => 8-methyl-3-oxo-decanoyl-ACP + acyl carrier protein + carbon dioxide  (cytosol)
   Genes: g.3647.peg.851 and g.3647.peg.46

67. 8-methyl-3-oxo-decanoyl-ACPNADP+ oxidoreductase
   8-methyl-3-oxo-decanoyl-ACP + proton + Nicotinamide adenine dinucleotide phosphate - reduced <=> 8-methyl-3-hydroxy-decanoyl-ACP + Nicotinamide adenine dinucleotide phosphate  (cytosol)
   Genes: g.3647.peg.881 or g.3647.peg.147 or g.3647.peg.1720 or g.3647.peg.245 or g.3647.peg.1139 or g.3647.peg.996 or g.3647.peg.2540

68. 8-methyl-3-hydroxy-decanoyl-ACP hydro-lyase
   8-methyl-3-hydroxy-decanoyl-ACP => 8-methyl-trans-dec-2-enoyl-ACP + Water  (cytosol)
   Genes: unknown gene

69. 8mtdec2eACP[c][e]:nad[c]P+ oxidoreductase (A-specific)
   8-methyl-trans-dec-2-enoyl-ACP + proton + Nicotinamide adenine dinucleotide phosphate - reduced => 8-methyl-decanoyl-ACP + Nicotinamide adenine dinucleotide phosphate  (cytosol)
   Genes: unknown gene

70. 8-methyl-decanoyl-ACPmalonyl-[acyl-carrier-protein] C-acyltransferase (decarboxylating)
   8-methyl-decanoyl-ACP + proton + Malonyl-[acyl-carrier protein] => 10-methyl-3-oxo-dodecanoyl-ACP + acyl carrier protein + carbon dioxide  (cytosol)
   Genes: g.3647.peg.46 and g.3647.peg.851

71. 10-methyl-3-oxo-dodecanoyl-ACPNADP+ oxidoreductase
   10-methyl-3-oxo-dodecanoyl-ACP + proton + Nicotinamide adenine dinucleotide phosphate - reduced <=> 10-methyl-3-hydroxy-dodecanoyl-ACP + Nicotinamide adenine dinucleotide phosphate  (cytosol)
   Genes: g.3647.peg.245 or g.3647.peg.996 or g.3647.peg.1139 or g.3647.peg.2540 or g.3647.peg.881 or g.3647.peg.147 or g.3647.peg.1720

72. 10-methyl-3-hydroxy-dodecanoyl-ACP hydro-lyase
   10-methyl-3-hydroxy-dodecanoyl-ACP => 10-methyl-trans-dodec-2-enoyl-ACP + Water  (cytosol)
   Genes: unknown gene

73. 10mtddec2eACP[c][e]:nad[c]P+ oxidoreductase (A-specific)
   10-methyl-trans-dodec-2-enoyl-ACP + proton + Nicotinamide adenine dinucleotide phosphate - reduced => 10-methyl-dodecanoyl-ACP + Nicotinamide adenine dinucleotide phosphate  (cytosol)
   Genes: unknown gene

74. 10-methyl-dodecanoyl-ACPmalonyl-[acyl-carrier-protein] C-acyltransferase (decarboxylating)
   10-methyl-dodecanoyl-ACP + proton + Malonyl-[acyl-carrier protein] => 12-methyl-3-oxo-tetra-decanoyl-ACP + acyl carrier protein + carbon dioxide  (cytosol)
   Genes: g.3647.peg.46 and g.3647.peg.851

75. 12-methyl-3-oxo-tetra-decanoyl-ACPNADP+ oxidoreductase
   12-methyl-3-oxo-tetra-decanoyl-ACP + proton + Nicotinamide adenine dinucleotide phosphate - reduced <=> 12-methyl-3-hydroxy-tetra-decanoyl-ACP + Nicotinamide adenine dinucleotide phosphate  (cytosol)
   Genes: g.3647.peg.1720 or g.3647.peg.881 or g.3647.peg.147 or g.3647.peg.245 or g.3647.peg.996 or g.3647.peg.1139 or g.3647.peg.2540

76. 12-methyl-3-hydroxy-tetra-decanoyl-ACP hydro-lyase
   12-methyl-3-hydroxy-tetra-decanoyl-ACP => 12-methyl-trans-tetra-dec-2-enoyl-ACP + Water  (cytosol)
   Genes: unknown gene

77. 12mtmrs2eACP[c][e]:nad[c]P+ oxidoreductase (A-specific)
   12-methyl-trans-tetra-dec-2-enoyl-ACP + proton + Nicotinamide adenine dinucleotide phosphate - reduced => 12-methyl-tetra-decanoyl-ACP + Nicotinamide adenine dinucleotide phosphate  (cytosol)
   Genes: unknown gene

78. 12-methyl-tetra-decanoyl-ACPmalonyl-[acyl-carrier-protein] C-acyltransferase (decarboxylating)
   12-methyl-tetra-decanoyl-ACP + proton + Malonyl-[acyl-carrier protein] => 14-methyl-3-oxo-hexa-decanoyl-ACP + acyl carrier protein + carbon dioxide  (cytosol)
   Genes: g.3647.peg.46 and g.3647.peg.851

79. 14-methyl-3-oxo-hexa-decanoyl-ACPNADP+ oxidoreductase
   14-methyl-3-oxo-hexa-decanoyl-ACP + proton + Nicotinamide adenine dinucleotide phosphate - reduced <=> 14-methyl-3-hydroxy-hexa-decanoyl-ACP + Nicotinamide adenine dinucleotide phosphate  (cytosol)
   Genes: g.3647.peg.996 or g.3647.peg.1139 or g.3647.peg.2540 or g.3647.peg.245 or g.3647.peg.881 or g.3647.peg.147 or g.3647.peg.1720

80. 14-methyl-3-hydroxy-hexa-decanoyl-ACP hydro-lyase
   14-methyl-3-hydroxy-hexa-decanoyl-ACP => 14-methyl-trans-hexa-dec-2-enoyl-ACP + Water  (cytosol)
   Genes: unknown gene

81. 14mtpalm2eACP[c][e]:nad[c]P+ oxidoreductase (A-specific)
   14-methyl-trans-hexa-dec-2-enoyl-ACP + proton + Nicotinamide adenine dinucleotide phosphate - reduced => 14-methyl-hexa-decanoyl-ACP + Nicotinamide adenine dinucleotide phosphate  (cytosol)
   Genes: unknown gene

82. 4-methyl-pentanoyl-ACPmalonyl-[acyl-carrier-protein] C-acyltransferase (decarboxylating)
   4-methyl-pentanoyl-ACP + proton + Malonyl-[acyl-carrier protein] => 6-methyl-3-oxo-heptanoyl-ACP + acyl carrier protein + carbon dioxide  (cytosol)
   Genes: g.3647.peg.851 and g.3647.peg.46

83. 6-methyl-3-oxo-heptanoyl-ACPNADP+ oxidoreductase
   6-methyl-3-oxo-heptanoyl-ACP + proton + Nicotinamide adenine dinucleotide phosphate - reduced <=> 6-methyl-3-hydroxy-heptanoyl-ACP + Nicotinamide adenine dinucleotide phosphate  (cytosol)
   Genes: g.3647.peg.147 or g.3647.peg.881 or g.3647.peg.1720 or g.3647.peg.996 or g.3647.peg.2540 or g.3647.peg.1139 or g.3647.peg.245

84. 6-methyl-heptanoyl-ACPmalonyl-[acyl-carrier-protein] C-acyltransferase (decarboxylating)
   6-methyl-heptanoyl-ACP + proton + Malonyl-[acyl-carrier protein] => 8-methyl-3-oxo-nonanoyl-ACP + acyl carrier protein + carbon dioxide  (cytosol)
   Genes: g.3647.peg.851 and g.3647.peg.46

85. 8-methyl-3-oxo-nonanoyl-ACPNADP+ oxidoreductase
   8-methyl-3-oxo-nonanoyl-ACP + proton + Nicotinamide adenine dinucleotide phosphate - reduced <=> 8-methyl-3-hydroxy-nonanoyl-ACP + Nicotinamide adenine dinucleotide phosphate  (cytosol)
   Genes: g.3647.peg.996 or g.3647.peg.1139 or g.3647.peg.2540 or g.3647.peg.245 or g.3647.peg.1720 or g.3647.peg.881 or g.3647.peg.147

86. 8-methyl-nonanoyl-ACPmalonyl-[acyl-carrier-protein] C-acyltransferase (decarboxylating)
   8-methyl-nonanoyl-ACP + proton + Malonyl-[acyl-carrier protein] => 10-methyl-3-oxo-undecanoyl-ACP + acyl carrier protein + carbon dioxide  (cytosol)
   Genes: g.3647.peg.46 and g.3647.peg.851

87. 10-methyl-3-oxo-undecanoyl-ACPNADP+ oxidoreductase
   10-methyl-3-oxo-undecanoyl-ACP + proton + Nicotinamide adenine dinucleotide phosphate - reduced <=> 10-methyl-3-hydroxy-undecanoyl-ACP + Nicotinamide adenine dinucleotide phosphate  (cytosol)
   Genes: g.3647.peg.996 or g.3647.peg.2540 or g.3647.peg.1139 or g.3647.peg.245 or g.3647.peg.1720 or g.3647.peg.147 or g.3647.peg.881

88. 3-hydroxyacyl-CoA dehydratase (3-hydroxyisobutyryl-CoA), EC 4.2.1.17
   2-Methylprop-2-enoyl-CoA + Water => (S)-3-Hydroxyisobutyryl-CoA  (cytosol)

89. 3-hydroxyacyl-CoA ((R)-3-hydroxybutanoyl-CoA)
   (R)-3-hydroxybutanoyl-CoA(4-) <=> crotonoyl-CoA(4-) + Water  (cytosol)
   Genes: g.3647.peg.2065 or g.3647.peg.3404

90. 3-hydroxyacyl-CoA dehydratase (3-hydroxybutanoyl-CoA), EC 4.2.1.150, 4.2.1.17, 4.2.1.55
   (S)-3-hydroxybutanoyl-CoA(4-) <=> crotonoyl-CoA(4-) + Water  (cytosol)

91. 2-Methylprop-2-enoyl-CoA (2-Methylbut-2-enoyl-CoA)
   2-methylcrotonoyl-CoA(4-) + Water <=> (2S,3S)-3-hydroxy-2-methylbutanoyl-CoA(4-)  (cytosol)

92. 3-hydroxyacyl-CoA dehydrogenase (2-Methylacetoacetyl-CoA), EC 1.1.1.178, 1.1.1.35
   (2S,3S)-3-hydroxy-2-methylbutanoyl-CoA(4-) + Nicotinamide adenine dinucleotide <=> 2-methylacetoacetyl-CoA(4-) + proton + Nicotinamide adenine dinucleotide - reduced  (cytosol)
   Genes: (unknown gene and g.3647.peg.3950) or g.3647.peg.3950

93. fatty-acid--CoA ligase (tetradecanoate)
   ATP + Coenzyme A + tetradecanoate (n-C14:0) <=> AMP + Diphosphate + Tetradecanoyl-CoA (n-C14:0CoA)  (cytosol)
   Genes: g.3647.peg.2598

94. fatty-acid--CoA ligase (hexadecanoate), EC 6.2.1.3
   ATP + Coenzyme A + Hexadecanoate (n-C16:0) <=> AMP + Palmitoyl-CoA (n-C16:0CoA) + Diphosphate  (cytosol)
   Genes: g.3647.peg.2598

95. Fatty-Acid- Coenzyme A Ligase (Hexadecenoate)
   ATP + Coenzyme A + Hexadecenoate (n-C16:1) <=> AMP + Hexadecenoyl-CoA (n-C16:1CoA) + Diphosphate  (cytosol)
   Genes: g.3647.peg.2598

96. fatty-acid--CoA ligase (octadecanoate), EC 6.2.1.3
   ATP + Coenzyme A + octadecanoate (n-C18:0) <=> AMP + Diphosphate + Stearoyl-CoA (n-C18:0CoA)  (cytosol)
   Genes: g.3647.peg.2598

97. fatty-acid--CoA ligase (octadecenoate)
   ATP + Coenzyme A + octadecenoate (n-C18:1) <=> AMP + Octadecenoyl-CoA (n-C18:1CoA) + Diphosphate  (cytosol)
   Genes: g.3647.peg.2598

98. fatty-acid--CoA ligase (ANTEISO15)
   ATP + Coenzyme A + Fatty acid (Anteiso-C15:0) <=> fa4coa,Anteiso-C15:0 CoA Anteisopentadecanoyl-CoA + AMP + Diphosphate  (cytosol)
   Genes: g.3647.peg.2598

99. fatty-acid--CoA ligase (ANTEISO17)
   ATP + Coenzyme A + Fatty acid (Anteiso-C17:0) <=> fa12coa,Anteiso-C17:0 CoA Anteisoheptadecanoyl-CoA + AMP + Diphosphate  (cytosol)
   Genes: g.3647.peg.2598

100. fatty-acid--CoA ligase (ISO14)
   ATP + Coenzyme A + Fatty acid (Iso-C14:0) <=> AMP + fa1coa,Iso-C14:0 CoA Isotetradecanoyl-CoA + Diphosphate  (cytosol)
   Genes: g.3647.peg.2598

101. fatty-acid--CoA ligase (ISO15)
   ATP + Coenzyme A + Fatty acid (Iso-C15:0) <=> AMP + fa3coa,Iso-C15:0 CoA Isopentadecanoyl-CoA + Diphosphate  (cytosol)
   Genes: g.3647.peg.2598

102. fatty-acid--CoA ligase (ISO16)
   ATP + Coenzyme A + Fatty acid (iso-C16:0) <=> AMP + fa6coa,Iso-C16:0 CoA Isohexadecanoyl-CoA + Diphosphate  (cytosol)
   Genes: g.3647.peg.2598

103. fatty-acid--CoA ligase (ISO17)
   ATP + Coenzyme A + Fatty acid (Iso-C17:0) <=> AMP + fa11coa, Iso-C17:0 CoA Isoheptadecanoyl-CoA + Diphosphate  (cytosol)
   Genes: g.3647.peg.2598

104. 3-hydroxyacyl-CoA dehydrogenase (acetoacetyl-CoA), EC 1.1.1.35
   Acetoacetyl-CoA + proton + Nicotinamide adenine dinucleotide - reduced <=> (S)-3-hydroxybutanoyl-CoA(4-) + Nicotinamide adenine dinucleotide  (cytosol)
   Genes: (unknown gene and g.3647.peg.3950) or g.3647.peg.3950

105. 3-hydroxyacyl-CoA dehydrogenase (3-oxohexanoyl-CoA), EC 1.1.1.211, 1.1.1.35
   3-Oxohexanoyl-CoA + proton + Nicotinamide adenine dinucleotide - reduced <=> (S)-3-Hydroxyhexanoyl-CoA + Nicotinamide adenine dinucleotide  (cytosol)
   Genes: (unknown gene and g.3647.peg.3950) or g.3647.peg.3950

106. 3-hydroxyacyl-CoA dehydrogenase (3-oxooctanoyl-CoA), EC 1.1.1.211, 1.1.1.35
   3-Oxooctanoyl-CoA + proton + Nicotinamide adenine dinucleotide - reduced <=> (S)-3-Hydroxyoctanoyl-CoA + Nicotinamide adenine dinucleotide  (cytosol)
   Genes: (g.3647.peg.3950 and unknown gene) or g.3647.peg.3950

107. 3-hydroxyacyl-CoA dehydrogenase (3-oxodecanoyl-CoA), EC 1.1.1.211, 1.1.1.35
   3-Oxodecanoyl-CoA + proton + Nicotinamide adenine dinucleotide - reduced <=> (S)-3-Hydroxydecanoyl-CoA + Nicotinamide adenine dinucleotide  (cytosol)
   Genes: (g.3647.peg.3950 and unknown gene) or g.3647.peg.3950

108. 3-hydroxyacyl-CoA dehydrogenase (3-oxododecanoyl-CoA), EC 1.1.1.211, 1.1.1.35
   3-Oxododecanoyl-CoA + proton + Nicotinamide adenine dinucleotide - reduced <=> (S)-3-Hydroxydodecanoyl-CoA + Nicotinamide adenine dinucleotide  (cytosol)
   Genes: (unknown gene and g.3647.peg.3950) or g.3647.peg.3950

109. 3-hydroxyacyl-CoA dehydrogenase (3-oxotetradecanoyl-CoA), EC 1.1.1.211, 1.1.1.35
   3-Oxotetradecanoyl-CoA + proton + Nicotinamide adenine dinucleotide - reduced <=> (S)-3-Hydroxytetradecanoyl-CoA + Nicotinamide adenine dinucleotide  (cytosol)
   Genes: (unknown gene and g.3647.peg.3950) or g.3647.peg.3950

110. 3-hydroxyacyl-CoA dehydrogenase (3-oxohexadecanoyl-CoA), EC 1.1.1.211, 1.1.1.35
   3-oxopalmitoyl-CoA(4-) + proton + Nicotinamide adenine dinucleotide - reduced <=> (S)-3-Hydroxyhexadecanoyl-CoA + Nicotinamide adenine dinucleotide  (cytosol)
   Genes: (g.3647.peg.3950 and unknown gene) or g.3647.peg.3950

111. 3-hydroxyadipyl-CoA dehydrogenase (NADH), EC 1.1.1.157, 1.1.1.35
   (3S)-3-Hydroxyadipyl-CoA + Nicotinamide adenine dinucleotide => proton + Nicotinamide adenine dinucleotide - reduced + 3-Oxoadipyl-CoA  (cytosol)
   Genes: (unknown gene and g.3647.peg.3950) or g.3647.peg.3950

112. beta-ketoacyl-ACP synthase, EC 2.3.1.-, 2.3.1.179, 2.3.1.180
   Acetyl-ACP + proton + Malonyl-[acyl-carrier protein] => acyl carrier protein + Acetoacetyl-ACP + carbon dioxide  (cytosol)
   Genes: (g.3647.peg.851 and g.3647.peg.46) or g.3647.peg.1945

113. 3-oxoacyl-[acyl-carrier-protein] reductase (n-C4:0), EC 1.1.1.100
   Acetoacetyl-ACP + proton + Nicotinamide adenine dinucleotide phosphate - reduced <=> (3R)-3-Hydroxyacyl-[acyl-carrier protein] + Nicotinamide adenine dinucleotide phosphate  (cytosol)
   Genes: g.3647.peg.147 or g.3647.peg.881 or g.3647.peg.1720 or g.3647.peg.996 or g.3647.peg.2540 or g.3647.peg.1139 or g.3647.peg.245

114. 3-hydroxyacyl-[acyl-carrier-protein] dehydratase (n-C4:0), EC 4.2.1.58
   (3R)-3-Hydroxyacyl-[acyl-carrier protein] => But-2-enoyl-[acyl-carrier protein] + Water  (cytosol)

115. enoyl-[acyl-carrier-protein] reductase (NADH) (n-C4:0), EC 2.3.1.-
   But-2-enoyl-[acyl-carrier protein] + proton + Nicotinamide adenine dinucleotide - reduced => Butyryl-ACP (n-C4:0ACP) + Nicotinamide adenine dinucleotide  (cytosol)

116. 3-oxoacyl-[acyl-carrier-protein] synthase (n-C6:0), EC 2.3.1.86
   Butyryl-ACP (n-C4:0ACP) + proton + Malonyl-[acyl-carrier protein] => 3-Oxohexanoyl-[acyl-carrier protein] + acyl carrier protein + carbon dioxide  (cytosol)
   Genes: (g.3647.peg.46 and g.3647.peg.851) or g.3647.peg.1945

117. 3-oxoacyl-[acyl-carrier-protein] reductase (n-C6:0), EC 1.1.1.100, 2.3.1.-, 2.3.1.85
   3-Oxohexanoyl-[acyl-carrier protein] + proton + Nicotinamide adenine dinucleotide phosphate - reduced <=> (R)-3-Hydroxyhexanoyl-[acyl-carrier protein] + Nicotinamide adenine dinucleotide phosphate  (cytosol)
   Genes: g.3647.peg.881 or g.3647.peg.147 or g.3647.peg.1720 or g.3647.peg.1139 or g.3647.peg.996 or g.3647.peg.2540 or g.3647.peg.245

118. 3-hydroxyacyl-[acyl-carrier-protein] dehydratase (n-C6:0), EC 2.3.1.-, 2.3.1.85, 2.3.1.86
   (R)-3-Hydroxyhexanoyl-[acyl-carrier protein] => Water + trans-Hex-2-enoyl-[acyl-carrier protein]  (cytosol)

119. enoyl-[acyl-carrier-protein] reductase (NADH) (n-C6:0), EC 2.3.1.-
   proton + Nicotinamide adenine dinucleotide - reduced + trans-Hex-2-enoyl-[acyl-carrier protein] => Hexanoyl-ACP (n-C6:0ACP) + Nicotinamide adenine dinucleotide  (cytosol)

120. 3-oxoacyl-[acyl-carrier-protein] synthase (n-C8:0), EC 2.3.1.86
   proton + Hexanoyl-ACP (n-C6:0ACP) + Malonyl-[acyl-carrier protein] => 3-Oxooctanoyl-[acyl-carrier protein] + acyl carrier protein + carbon dioxide  (cytosol)
   Genes: (g.3647.peg.851 and g.3647.peg.46) or g.3647.peg.1945

121. 3-oxoacyl-[acyl-carrier-protein] reductase (n-C8:0), EC 1.1.1.100, 2.3.1.-, 2.3.1.85
   3-Oxooctanoyl-[acyl-carrier protein] + proton + Nicotinamide adenine dinucleotide phosphate - reduced <=> (R)-3-Hydroxyoctanoyl-[acyl-carrier protein] + Nicotinamide adenine dinucleotide phosphate  (cytosol)
   Genes: g.3647.peg.996 or g.3647.peg.2540 or g.3647.peg.1139 or g.3647.peg.245 or g.3647.peg.147 or g.3647.peg.881 or g.3647.peg.1720

122. 3-hydroxyacyl-[acyl-carrier-protein] dehydratase (n-C8:0), EC 2.3.1.-, 2.3.1.85, 2.3.1.86
   (R)-3-Hydroxyoctanoyl-[acyl-carrier protein] => Water + trans-Oct-2-enoyl-[acyl-carrier protein]  (cytosol)

123. enoyl-[acyl-carrier-protein] reductase (NADH) (n-C8:0), EC 2.3.1.-
   proton + Nicotinamide adenine dinucleotide - reduced + trans-Oct-2-enoyl-[acyl-carrier protein] => Nicotinamide adenine dinucleotide + Octanoyl-ACP (n-C8:0ACP)  (cytosol)

124. 3-oxoacyl-[acyl-carrier-protein] synthase (n-C10:0), EC 2.3.1.86
   proton + Malonyl-[acyl-carrier protein] + Octanoyl-ACP (n-C8:0ACP) => 3-Oxodecanoyl-[acyl-carrier protein] + acyl carrier protein + carbon dioxide  (cytosol)
   Genes: (g.3647.peg.851 and g.3647.peg.46) or g.3647.peg.1945

125. 3-oxoacyl-[acyl-carrier-protein] reductase (n-C10:0), EC 1.1.1.100, 2.3.1.-, 2.3.1.85
   3-Oxodecanoyl-[acyl-carrier protein] + proton + Nicotinamide adenine dinucleotide phosphate - reduced <=> (R)-3-Hydroxydecanoyl-[acyl-carrier protein] + Nicotinamide adenine dinucleotide phosphate  (cytosol)
   Genes: g.3647.peg.2540 or g.3647.peg.996 or g.3647.peg.1139 or g.3647.peg.245 or g.3647.peg.1720 or g.3647.peg.147 or g.3647.peg.881

126. 3-hydroxyacyl-[acyl-carrier-protein] dehydratase (n-C10:0), EC 2.3.1.-, 2.3.1.85, 2.3.1.86
   (R)-3-Hydroxydecanoyl-[acyl-carrier protein] => Water + trans-Dec-2-enoyl-[acyl-carrier protein]  (cytosol)

127. enoyl-[acyl-carrier-protein] reductase (NADH) (n-C10:0), EC 2.3.1.-
   proton + Nicotinamide adenine dinucleotide - reduced + trans-Dec-2-enoyl-[acyl-carrier protein] => Decanoyl-ACP (n-C10:0ACP) + Nicotinamide adenine dinucleotide  (cytosol)

128. 3-oxoacyl-[acyl-carrier-protein] synthase (n-C12:0), EC 2.3.1.86
   Decanoyl-ACP (n-C10:0ACP) + proton + Malonyl-[acyl-carrier protein] => 3-Oxododecanoyl-[acyl-carrier protein] + acyl carrier protein + carbon dioxide  (cytosol)
   Genes: (g.3647.peg.46 and g.3647.peg.851) or g.3647.peg.1945

129. 3-oxoacyl-[acyl-carrier-protein] reductase (n-C12:0), EC 1.1.1.100, 2.3.1.-, 2.3.1.85
   3-Oxododecanoyl-[acyl-carrier protein] + proton + Nicotinamide adenine dinucleotide phosphate - reduced <=> (R)-3-Hydroxydodecanoyl-[acyl-carrier protein] + Nicotinamide adenine dinucleotide phosphate  (cytosol)
   Genes: g.3647.peg.245 or g.3647.peg.2540 or g.3647.peg.996 or g.3647.peg.1139 or g.3647.peg.147 or g.3647.peg.881 or g.3647.peg.1720

130. 3-hydroxyacyl-[acyl-carrier-protein] dehydratase (n-C12:0), EC 2.3.1.-, 2.3.1.85, 2.3.1.86
   (R)-3-Hydroxydodecanoyl-[acyl-carrier protein] => Water + trans-Dodec-2-enoyl-[acyl-carrier protein]  (cytosol)

131. enoyl-[acyl-carrier-protein] reductase (NADH) (n-C12:0), EC 2.3.1.-
   proton + Nicotinamide adenine dinucleotide - reduced + trans-Dodec-2-enoyl-[acyl-carrier protein] => Dodecanoyl-ACP (n-C12:0ACP) + Nicotinamide adenine dinucleotide  (cytosol)

Subsystem: Fatty acid synthesis